A KEGG organism pathway
Organism: Wigglesworthia glossinidia endosymbiont of Glossina brevipalpis (Prokaryotes > Bacteria > Enterobacteria > Wigglesworthia)
The steps and any description are KEGG's general ones. This genome's genes are matched to them by orthology.

Reactions:
- UDP-N-acetyl-alpha-D-glucosamine => UDP-N-acetyl-3-(1-carboxyvinyl)-D-glucosamine. Phosphoenolpyruvate + UDP-N-acetyl-alpha-D-glucosamine <=> UDP-N-acetyl-3-(1-carboxyvinyl)-D-glucosamine + Orthophosphate (R00660, EC 2.5.1.7). Catalysed by UDP-N-acetylglucosamine 1-carboxyvinyltransferase: murA.
- UDP-N-acetyl-3-(1-carboxyvinyl)-D-glucosamine => UDP-N-acetylmuramate. UDP-N-acetylmuramate + NAD+ <=> UDP-N-acetyl-3-(1-carboxyvinyl)-D-glucosamine + NADH + H+ (R03191, EC 1.3.1.98). Catalysed by UDP-N-acetylmuramate dehydrogenase: murB.
- UDP-N-acetylmuramate => UDP-N-acetylmuramoyl-L-alanine. ATP + UDP-N-acetylmuramate + L-Alanine <=> ADP + Orthophosphate + UDP-N-acetylmuramoyl-L-alanine (R03193, EC 6.3.2.8). Catalysed by UDP-N-acetylmuramate--alanine ligase: murC.
- UDP-N-acetylmuramoyl-L-alanine => UDP-N-acetylmuramoyl-L-alanyl-D-glutamate. ATP + UDP-N-acetylmuramoyl-L-alanine + D-Glutamate <=> ADP + Orthophosphate + UDP-N-acetylmuramoyl-L-alanyl-D-glutamate (R02783, EC 6.3.2.9). Catalysed by UDP-N-acetylmuramoylalanine--D-glutamate ligase: murD.
- UDP-N-acetylmuramoyl-L-alanyl-gamma-D-glutamyl-L-lysine + D-Alanyl-D-alanine => UDPMurNAc(oyl-L-Ala-D-gamma-Glu-L-Lys-D-Ala-D-Ala). ATP + UDP-N-acetylmuramoyl-L-alanyl-gamma-D-glutamyl-L-lysine + D-Alanyl-D-alanine <=> ADP + Orthophosphate + UDPMurNAc(oyl-L-Ala-D-gamma-Glu-L-Lys-D-Ala-D-Ala) (R04573, EC 6.3.2.10). Catalysed by UDP-N-acetylmuramoyl-tripeptide--D-alanyl-D-alanine ligase: murF.
- UDPMurNAc(oyl-L-Ala-D-gamma-Glu-L-Lys-D-Ala-D-Ala) + di-trans,poly-cis-Undecaprenyl phosphate => MurAc(oyl-L-Ala-D-gamma-Glu-L-Lys-D-Ala-D-Ala)-diphospho-undecaprenol. UDPMurNAc(oyl-L-Ala-D-gamma-Glu-L-Lys-D-Ala-D-Ala) + di-trans,poly-cis-Undecaprenyl phosphate <=> UMP + MurAc(oyl-L-Ala-D-gamma-Glu-L-Lys-D-Ala-D-Ala)-diphospho-undecaprenol (R05629, EC 2.7.8.13). Catalysed by phospho-N-acetylmuramoyl-pentapeptide-transferase: mraY.
- MurAc(oyl-L-Ala-D-gamma-Glu-L-Lys-D-Ala-D-Ala)-diphospho-undecaprenol => Undecaprenyl-diphospho-N-acetylmuramoyl-(N-acetylglucosamine)-L-alanyl-gamma-D-glutamyl-L-lysyl-D-alanyl-D-alanine. MurAc(oyl-L-Ala-D-gamma-Glu-L-Lys-D-Ala-D-Ala)-diphospho-undecaprenol + UDP-N-acetyl-alpha-D-glucosamine <=> Undecaprenyl-diphospho-N-acetylmuramoyl-(N-acetylglucosamine)-L-alanyl-gamma-D-glutamyl-L-lysyl-D-alanyl-D-alanine + UDP (R05662, EC 2.4.1.227). Catalysed by UDP-N-acetylglucosamine--N-acetylmuramyl-(pentapeptide) pyrophosphoryl-undecaprenol N-acetylglucosamine transferase: murG.
- UDP-N-acetylmuramoyl-L-alanyl-D-glutamate => UDP-N-acetylmuramoyl-L-alanyl-gamma-D-glutamyl-meso-2,6-diaminopimelate. ATP + UDP-N-acetylmuramoyl-L-alanyl-D-glutamate + meso-2,6-Diaminoheptanedioate <=> ADP + Orthophosphate + UDP-N-acetylmuramoyl-L-alanyl-gamma-D-glutamyl-meso-2,6-diaminopimelate (R02788, EC 6.3.2.13). Catalysed by UDP-N-acetylmuramoyl-L-alanyl-D-glutamate--2,6-diaminopimelate ligase: murE.
- UDP-N-acetylmuramoyl-L-alanyl-gamma-D-glutamyl-meso-2,6-diaminopimelate + D-Alanyl-D-alanine => UDP-N-acetylmuramoyl-L-alanyl-D-glutamyl-6-carboxy-L-lysyl-D-alanyl-D-alanine. ATP + UDP-N-acetylmuramoyl-L-alanyl-gamma-D-glutamyl-meso-2,6-diaminopimelate + D-Alanyl-D-alanine <=> ADP + Orthophosphate + UDP-N-acetylmuramoyl-L-alanyl-D-glutamyl-6-carboxy-L-lysyl-D-alanyl-D-alanine (R04617, EC 6.3.2.10). Catalysed by UDP-N-acetylmuramoyl-tripeptide--D-alanyl-D-alanine ligase: murF.
- UDP-N-acetylmuramoyl-L-alanyl-D-glutamyl-6-carboxy-L-lysyl-D-alanyl-D-alanine + di-trans,poly-cis-Undecaprenyl phosphate => Undecaprenyl-diphospho-N-acetylmuramoyl-L-alanyl-D-glutamyl-meso-2,6-diaminopimeloyl-D-alanyl-D-alanine. UDP-N-acetylmuramoyl-L-alanyl-D-glutamyl-6-carboxy-L-lysyl-D-alanyl-D-alanine + di-trans,poly-cis-Undecaprenyl phosphate <=> UMP + Undecaprenyl-diphospho-N-acetylmuramoyl-L-alanyl-D-glutamyl-meso-2,6-diaminopimeloyl-D-alanyl-D-alanine (R05630, EC 2.7.8.13). Catalysed by phospho-N-acetylmuramoyl-pentapeptide-transferase: mraY.
- Undecaprenyl-diphospho-N-acetylmuramoyl-L-alanyl-D-glutamyl-meso-2,6-diaminopimeloyl-D-alanyl-D-alanine => Undecaprenyl-diphospho-N-acetylmuramoyl-(N-acetylglucosamine)-L-alanyl-D-glutamyl-meso-2,6-diaminopimeloyl-D-alanyl-D-alanine. Undecaprenyl-diphospho-N-acetylmuramoyl-L-alanyl-D-glutamyl-meso-2,6-diaminopimeloyl-D-alanyl-D-alanine + UDP-N-acetyl-alpha-D-glucosamine <=> Undecaprenyl-diphospho-N-acetylmuramoyl-(N-acetylglucosamine)-L-alanyl-D-glutamyl-meso-2,6-diaminopimeloyl-D-alanyl-D-alanine + UDP (R05032, EC 2.4.1.227). Catalysed by UDP-N-acetylglucosamine--N-acetylmuramyl-(pentapeptide) pyrophosphoryl-undecaprenol N-acetylglucosamine transferase: murG.
- UDP-N-acetyl-3-(1-carboxyvinyl)-D-glucosamine => UDP-N-acetylmuramate. UDP-N-acetylmuramate + NADP+ <=> UDP-N-acetyl-3-(1-carboxyvinyl)-D-glucosamine + NADPH + H+ (R03192, EC 1.3.1.98). Catalysed by UDP-N-acetylmuramate dehydrogenase: murB.
- D-Alanine <=> D-Alanyl-D-alanine. ATP + 2 D-Alanine <=> ADP + Orthophosphate + D-Alanyl-D-alanine (R01150, EC 6.3.2.4). Catalysed by D-alanine-D-alanine ligase: ddlA.
- trans,trans-Farnesyl diphosphate => di-trans,poly-cis-Undecaprenyl diphosphate. trans,trans-Farnesyl diphosphate + 8 Isopentenyl diphosphate <=> di-trans,poly-cis-Undecaprenyl diphosphate + 8 Diphosphate (R06447, EC 2.5.1.31). Catalysed by undecaprenyl diphosphate synthase: yaeS.
- di-trans,poly-cis-Undecaprenyl diphosphate => di-trans,poly-cis-Undecaprenyl phosphate. di-trans,poly-cis-Undecaprenyl diphosphate + H2O <=> di-trans,poly-cis-Undecaprenyl phosphate + Orthophosphate (R05627, EC 3.6.1.27). Catalysed by undecaprenyl-diphosphatase: bacA.

Other genes on the map:
- mrcB: Cell envelope [K05365; EC 2.4.99.28, 3.4.16.4]
- ftsW: Cellular processes [K03588; EC 2.4.99.28]
- mrdB: Cell envelope [K05837; EC 2.4.99.28]
- mrdA: Cell envelope [K05515; EC 3.4.16.4]
- ftsI: Cellular processes [K03587; EC 3.4.16.4]
- dacA: Cell envelope [K07258; EC 3.4.16.4]

This pathway is Peptidoglycan biosynthesis - Wigglesworthia glossinidia endosymbiont of Glossina brevipalpis.
KEGG pathway wbr00550
Class: Metabolism > Glycan biosynthesis and metabolism
